1357994.3 (emmamglass/PATHGENN): Nicotinate and nicotinamide metabolism
Organism: Campylobacter jejuni subsp. jejuni 00-2425
11 reactions and 11 genes.
The model file names no subsystems; reactions are grouped by the subsystem or pathway that their identifiers have in BiGG, VMH, KEGG or MetaCyc, so a group may be only a fragment of its pathway.
Gene identifiers with a prefix, such as ccv:CCV52592_1250, appear to be sequence matches in KEGG and can belong to other species.

1. Atp:Nicotinamide-Nucleotide Adenylyltransferase, Nucleus (rxn35311_c), EC 2.7.7.1, 2.7.7.18
   Nicotinamide ribonucleotide + ATP <-> NAD + PPi  (cytosol)
   Genes: ccv:CCV52592_1250 or cje:Cj1404

2. Nicotinamide-D-ribonucleotide amidohydrolase (rxn01669_c), EC 3.5.1.42
   H2O + Nicotinamide ribonucleotide <-> NH3 + Nicotinate ribonucleotide  (cytosol)
   Genes: cji:CJSA_1005

3. Atp:Nicotinamide-Nucleotide Adenylyltransferase, Nucleus (rxn35310_c), EC 2.7.7.1, 2.7.7.18
   Nicotinate ribonucleotide + ATP -> PPi + Deamido-NAD  (cytosol)
   Genes: ccv:CCV52592_1250 or cje:Cj1404

4. Nad(+) Synthetase (rxn32216_c), EC 6.3.1.5, 6.3.5.1
   Deamido-NAD + ATP + NH3 -> AMP + NAD + PPi + 2 H+  (cytosol)
   Genes: cje:Cj0810

5. Nicotinate Phosphoribosyltransferase (rxn31946_c), EC 2.4.2.11
   PPi + Nicotinate ribonucleotide <-> PRPP + Niacin  (cytosol)
   Genes: cje:Cj0230c or aaxa:NCTC10138_01451

6. Nicotinamidase (rxn38280_c), EC 3.5.1.19, 3.5.1.4
   H2O + Nicotinamide <-> Niacin + NH3  (cytosol)
   Genes: cpel:CPEL_0209

7. Nicotinate D-ribonucleotide phosphohydrolase (rxn02400_c), EC 3.1.3.5
   H2O + Nicotinate ribonucleotide -> Nicotinate D-ribonucleoside + Phosphate  (cytosol)
   Genes: cje:Cj0293

8. Rxnbwi-19.X (rxn38696_c), EC 2.7.1.23
   ATP + NAD <-> NADP + ADP + H+  (cytosol)
   Genes: cje:Cj0641

9. Nicotinamide ribonucleotide phosphohydrolase (rxn30860_c), EC 3.1.3.5
   H2O + Nicotinamide ribonucleotide <-> Phosphate + N-Ribosylnicotinamide  (cytosol)
   Genes: cje:Cj0293

10. N-ribosylnicotinamide ribohydrolase (rxn15165_c), EC 3.2.2.-, 3.2.2.1
   N-Ribosylnicotinamide + H2O -> Nicotinamide + beta-D-Ribofuranose + H+  (cytosol)
   Genes: cln:UPTC3659_1553

11. Quinolinate Synthase (rxn20661_c), EC 2.5.1.72
   Iminoaspartate + Glycerone-phosphate -> Quinolinate + 2 H2O + Phosphate + H+  (cytosol)
   Genes: saga:M5M_19155